# Ribosome biogenesis in eukaryotes - Pseudomonas sp. HS6
KEGG pathway pshs03008
Organism: Pseudomonas sp. HS6 (Prokaryotes > Bacteria > other Gammaproteobacteria > Pseudomonas)
Genes are placed on KEGG's reference pathway by orthology. The organism may not use every step.
Class: Genetic Information Processing > Translation

Genes
- rnc (JJN09_02360): ribonuclease III [K03685; EC 3.1.26.3]
- orn (JJN09_15910): oligoribonuclease [K13288; EC 3.1.-.-]
- JJN09_15160: serine protein kinase RIO [K07178; EC 2.7.11.1]
